One subsystem of AGORA2 Salmonella enterica subsp enterica serovar Poona str 2010K 2244, a genome-scale metabolic model of Salmonella enterica subsp enterica serovar Poona str 2010K 2244, version 2.01: 203 reactions and 66 genes (part 1 of 2).

reaction | equation | compartment | EC | gene rule | PMID
CDPcholine:1-alkenyl-2-acylglycerol cholinephosphotransferase | 1-Alkenyl-2-acylglycerol + CDPcholine ⇌ Choline plasmalogen + CMP + H+ | cytosol | - | WP_024155261.1 | -
Acetyl-CoA:1-alkyl-sn-glycero-3-phosphate 2-O-acetyltransferase | 1-alkyl-sn-glycerol 3-phosphate(1-) + Acetyl-CoA + H+ ⇌ 2-Acetyl-1-alkyl-sn-glycero-3-phosphate + CoA | cytosol | - | WP_001263889.1 or L095_RS0118895 | -
14-methyl-hexa-decanoyl-ACP[acyl-carrier-protein] transferase | 14-methyl-hexa-decanoyl-ACP + CoA ⇌ acyl carrier protein + fa12coa,Anteiso-C17:0 CoA Anteisoheptadecanoyl-CoA | cytosol | 2.3.1.180 | L095_RS0119600 | -
2-methylbutanoyl-CoA[acyl-carrier-protein] transferase | 2-methylbutanoyl-CoA(4-) + acyl carrier protein ⇌ 2-methylbutanoyl-ACP,2-methylbutyryl-ACP + CoA | cytosol | 2.3.1.180 | L095_RS0119600 | -
12-methyl-tetra-decanoyl-ACP[acyl-carrier-protein] transferase | 12-methyl-tetra-decanoyl-ACP + CoA ⇌ acyl carrier protein + fa4coa,Anteiso-C15:0 CoA Anteisopentadecanoyl-CoA | cytosol | 2.3.1.180 | L095_RS0119600 | -
2-methylpropionyl-CoA[acyl-carrier-protein] transferase | acyl carrier protein + isobutyryl-CoA(4-) ⇌ 2-methylpropionyl-ACP,isobutyryl-ACP + CoA | cytosol | 2.3.1.180 | L095_RS0119600 | -
14-methyl-pentadecanoyl-ACP[acyl-carrier-protein] transferase | 14-methyl-pentadecanoyl-ACP + CoA ⇌ acyl carrier protein + fa6coa,Iso-C16:0 CoA Isohexadecanoyl-CoA | cytosol | 2.3.1.180 | L095_RS0119600 | -
15-methyl-hexa-decanoyl-ACP[acyl-carrier-protein] transferase | 15-methyl-hexa-decanoyl-ACP + CoA ⇌ acyl carrier protein + fa11coa, Iso-C17:0 CoA Isoheptadecanoyl-CoA | cytosol | 2.3.1.180 | L095_RS0119600 | -
13-methyl-tetra-decanoyl-ACP[acyl-carrier-protein] transferase | 13-methyl-tetra-decanoyl-ACP + CoA ⇌ acyl carrier protein + fa3coa,Iso-C15:0 CoA Isopentadecanoyl-CoA | cytosol | 2.3.1.180 | L095_RS0119600 | -
12-methyl-tridecanoyl-ACP[acyl-carrier-protein] transferase | 12-methyl-tridecanoyl-ACP + CoA ⇌ acyl carrier protein + fa1coa,Iso-C14:0 CoA Isotetradecanoyl-CoA | cytosol | 2.3.1.180 | L095_RS0119600 | -
3-methylbutanoyl-CoA[acyl-carrier-protein] transferase | acyl carrier protein + Isovaleryl-CoA ⇌ 3-methylbutanoyl-ACP,isovaleryl-ACP + CoA | cytosol | 2.3.1.180 | L095_RS0119600 | -
hexadecanoyl-ACP[acyl-carrier-protein] transferase | CoA + Palmitoyl-ACP (n-C16:0ACP) ⇌ acyl carrier protein + Palmitoyl-CoA (n-C16:0CoA) | cytosol | 2.3.1.180 | L095_RS0119600 | -
stearyl-ACP[acyl-carrier-protein] transferase | CoA + Octadecanoyl-ACP (n-C18:0ACP) ⇌ acyl carrier protein + Stearoyl-CoA (n-C18:0CoA) | cytosol | 2.3.1.180 | L095_RS0119600 | -
tetradecanoyl-ACP[acyl-carrier-protein] transferase | CoA + Myristoyl-ACP (n-C14:0ACP) ⇌ acyl carrier protein + Tetradecanoyl-CoA (n-C14:0CoA) | cytosol | 2.3.1.180 | L095_RS0119600 | -
myristoyl-1-acylglycerol-3-phosphate O-acyltransferase | 1-tetradecanoyl-sn-glycerol 3-phosphate + Tetradecanoyl-CoA (n-C14:0CoA) → CoA + 1,2-ditetradecanoyl-sn-glycerol 3-phosphate | cytosol | 2.3.1.51 | L095_RS0100220 | -
CDP-diacylglycerol synthetase (n-C14:0) | CTP + H+ + 1,2-ditetradecanoyl-sn-glycerol 3-phosphate → CDP-1,2-ditetradecanoylglycerol + Diphosphate | cytosol | 2.7.7.41 | WP_000922422.1 or L095_RS0110960 | -
CDP-Diacylglycerol pyrophostatase (n-C14:0) | CDP-1,2-ditetradecanoylglycerol + H2O → CMP + 2 H+ + 1,2-ditetradecanoyl-sn-glycerol 3-phosphate | cytosol | 3.6.1.26 | L095_RS0102365 | -
Phosphatidylglycerol synthase (n-C14:0) | CDP-1,2-ditetradecanoylglycerol + Glycerol 3-phosphate → CMP + H+ + Phosphatidylglycerophosphate (ditetradecanoyl, n-C14:0) | cytosol | 2.7.8.5 | WP_001160195.1 or L095_RS0115370 | -
phosphatidylglycerol phosphate phosphatase (n-C14:0) | H2O + Phosphatidylglycerophosphate (ditetradecanoyl, n-C14:0) → Phosphatidylglycerol (ditetradecanoyl, n-C14:0) + phosphate | cytosol | 3.1.3.27 | (L095_RS0104285 or WP_000154063.1) or (L095_RS0114140 or WP_000948651.1) | -
myristoyl-cardiolipin synthase | 2 Phosphatidylglycerol (ditetradecanoyl, n-C14:0) ⇌ cardiolipin (tetratetradecanoyl, n-C14:0) + Glycerol | cytosol | 2.7.8.- | L095_RS0110010 or L095_RS0114295 | -
palmitoyl-cardiolipin synthase | 2 Phosphatidylglycerol (dihexadecanoyl, n-C16:0) ⇌ cardiolipin (tetrahexadecanoyl, n-C16:0) + Glycerol | cytosol | 2.7.8.- | L095_RS0110010 or L095_RS0114295 | -
stearoyl-cardiolipin synthase | 2 Phosphatidylglycerol (dioctadecanoyl, n-C18:0) ⇌ cardiolipin (tetraoctadecanoyl, n-C18:0) + Glycerol | cytosol | 2.7.8.- | L095_RS0114295 or L095_RS0110010 | -
anteisopentadecanoyl-cardiolipin synthase | 2 Phosphatidylglycerol (12-methyl-tetradecanoyl, anteiso-C15) ⇌ cardiolipin (12-methyl-tetradecanoyl, anteiso-C15) + Glycerol | cytosol | 2.7.8.- | L095_RS0110010 or L095_RS0114295 | -
anteisoheptadecanoyl-cardiolipin synthase | 2 Phosphatidylglycerol (14-methyl-hexadecanoyl, anteiso-C17) ⇌ cardiolipin (14-methyl-hexadecanoyl, anteiso-C17) + Glycerol | cytosol | 2.7.8.- | L095_RS0110010 or L095_RS0114295 | -
isotetradecanoyl-cardiolipin synthase | 2 Phosphatidylglycerol (12-methyltridecanoyl, iso-C14) ⇌ cardiolipin (12-methyl-tridecanoyl, iso-C14) + Glycerol | cytosol | 2.7.8.- | L095_RS0110010 or L095_RS0114295 | -
isopentadecanoyl-cardiolipin synthase | 2 Phosphatidylglycerol (13-methyltetradecanoyl, iso-C15) ⇌ cardiolipin (13-methyl-tetradecanoyl, iso-C15) + Glycerol | cytosol | 2.7.8.- | L095_RS0114295 or L095_RS0110010 | -
isohexadecanoyl-cardiolipin synthase | 2 Phosphatidylglycerol (14-methylpentadecanoyl, iso-C16) ⇌ cardiolipin (14-methyl-pentadecanoyl, iso-C16) + Glycerol | cytosol | 2.7.8.- | L095_RS0110010 or L095_RS0114295 | -
isoheptadecanoyl-cardiolipin synthase | 2 Phosphatidylglycerol (15-methyl-hexadecanoyl, iso-C17) ⇌ cardiolipin (15-methyl-hexadecanoyl, iso-C17) + Glycerol | cytosol | 2.7.8.- | L095_RS0110010 or L095_RS0114295 | -
Glycerol dehydrogenase | Glycerol + NAD+ → glycerone + H+ + NADH | cytosol | 1.1.1.6 | (L095_RS0102580 or WP_000374038.1 or L095_RS0120950) or (L095_RS0102580 or WP_000374038.1 or L095_RS0120950) | -
Glycerol Kinase | ATP + Glycerol → ADP + Glycerol 3-phosphate + H+ | cytosol | 2.7.1.30 | WP_001523753.1 or L095_RS0102475 | -
glycerol-3-phosphate acyltransferase (C12:0) | Dodecanoyl-ACP (n-C12:0ACP) + Glycerol 3-phosphate → 1-acyl-sn-glycerol 3-phosphate(2-) + acyl carrier protein | cytosol | 2.3.1.15 | (L095_RS0121605 or WP_001272785.1) or (L095_RS0119610 and L095_RS0100390) | -
1-tetradecanoyl-sn-glycerol 3-phosphate O-acyltransferase (n-C12:0) | 1-acyl-sn-glycerol 3-phosphate(2-) + Dodecanoyl-ACP (n-C12:0ACP) → acyl carrier protein + 1,2-didodecanoyl-sn-glycerol 3-phosphate | cytosol | 2.3.1.51 | L095_RS0100220 | -
CDP-diacylglycerol synthetase (n-C12:0) | CTP + H+ + 1,2-didodecanoyl-sn-glycerol 3-phosphate → CDP-1,2-didodecanoylglycerol + Diphosphate | cytosol | 2.7.7.41 | L095_RS0110960 or WP_000922422.1 | -
CDP-Diacylglycerol pyrophostatase (n-C12:0) | CDP-1,2-didodecanoylglycerol + H2O → CMP + 2 H+ + 1,2-didodecanoyl-sn-glycerol 3-phosphate | cytosol | 3.6.1.26 | L095_RS0102365 | -
Phosphatidylglycerol synthase (n-C12:0) | CDP-1,2-didodecanoylglycerol + Glycerol 3-phosphate → CMP + H+ + Phosphatidylglycerophosphate (didodecanoyl, n-C12:0) | cytosol | 2.7.8.5 | WP_001160195.1 or L095_RS0115370 | -
phosphatidylglycerol phosphate phosphatase (n-C14:0) | H2O + Phosphatidylglycerophosphate (didodecanoyl, n-C12:0) → Phosphatidylglycerol (didodecanoyl, n-C12:0) + phosphate | cytosol | 3.1.3.27 | (L095_RS0104285 or WP_000154063.1) or (L095_RS0114140 or WP_000948651.1) | -
Phosphatidylserine syntase (n-C12:0) | CDP-1,2-didodecanoylglycerol + L-serine → CMP + H+ + phosphatidylserine (didodecanoyl, n-C12:0) | cytosol | 2.7.8.8 | L095_RS0108560 | -
Phosphatidylserine decarboxylase (n-C12:0) | H+ + phosphatidylserine (didodecanoyl, n-C12:0) → CO2 + phosphatidylethanolamine (didodecanoyl, n-C12:0) | cytosol | 4.1.1.65 | L095_RS0106835 or WP_001627575.1 | -
Lysophospholipase L1 (2-acylglycerophosphotidate, n-C12:0) | 1-acyl-sn-glycerol 3-phosphate(2-) + H2O → laurate + Glycerol 3-phosphate + H+ | cytosol | 3.1.1.5 | L095_RS0107565 or WP_000487685.1 | -
glycerol-3-phosphate acyltransferase (C14:0) | Glycerol 3-phosphate + Myristoyl-ACP (n-C14:0ACP) → 1-tetradecanoyl-sn-glycerol 3-phosphate + acyl carrier protein | cytosol | 2.3.1.15 | (L095_RS0121605 or WP_001272785.1) or (L095_RS0119610 and L095_RS0100390) | -
1-tetradecanoyl-sn-glycerol 3-phosphate O-acyltransferase (n-C14:0) | 1-tetradecanoyl-sn-glycerol 3-phosphate + Myristoyl-ACP (n-C14:0ACP) → acyl carrier protein + 1,2-ditetradecanoyl-sn-glycerol 3-phosphate | cytosol | 2.3.1.51 | L095_RS0100220 | -
Lysophospholipase L1 (2-acylglycerophosphotidate, n-C14:0) | 1-tetradecanoyl-sn-glycerol 3-phosphate + H2O → Glycerol 3-phosphate + H+ + tetradecanoate (n-C14:0) | cytosol | 3.1.1.5 | L095_RS0107565 or WP_000487685.1 | -
glycerol-3-phosphate acyltransferase (C14:1) | Glycerol 3-phosphate + cis-tetradec-7-enoyl-[acyl-carrier protein] (n-C14:1) → 1-tetradec-7-enoyl-sn-glycerol 3-phosphate + acyl carrier protein | cytosol | 2.3.1.15 | (L095_RS0121605 or WP_001272785.1) or (L095_RS0119610 and L095_RS0100390) | -
1-tetradec-7-enoyl-sn-glycerol 3-phosphate O-acyltransferase (n-C14:1) | 1-tetradec-7-enoyl-sn-glycerol 3-phosphate + cis-tetradec-7-enoyl-[acyl-carrier protein] (n-C14:1) → acyl carrier protein + 1,2-ditetradec-7-enoyl-sn-glycerol 3-phosphate | cytosol | 2.3.1.51 | L095_RS0100220 | -
CDP-diacylglycerol synthetase (n-C14:1) | CTP + H+ + 1,2-ditetradec-7-enoyl-sn-glycerol 3-phosphate → CDP-1,2-ditetradec-7-enoylglycerol + Diphosphate | cytosol | 2.7.7.41 | L095_RS0110960 or WP_000922422.1 | -
CDP-Diacylglycerol pyrophostatase (n-C14:1) | CDP-1,2-ditetradec-7-enoylglycerol + H2O → CMP + 2 H+ + 1,2-ditetradec-7-enoyl-sn-glycerol 3-phosphate | cytosol | 3.6.1.26 | L095_RS0102365 | -
Phosphatidylglycerol synthase (n-C14:1) | CDP-1,2-ditetradec-7-enoylglycerol + Glycerol 3-phosphate → CMP + H+ + Phosphatidylglycerophosphate (ditetradec-7-enoyl, n-C14:1) | cytosol | 2.7.8.5 | L095_RS0115370 or WP_001160195.1 | -
phosphatidylglycerol phosphate phosphatase (n-C14:1) | H2O + Phosphatidylglycerophosphate (ditetradec-7-enoyl, n-C14:1) → Phosphatidylglycerol (ditetradec-7-enoyl, n-C14:1) + phosphate | cytosol | 3.1.3.27 | (L095_RS0104285 or WP_000154063.1) or (WP_000948651.1 or L095_RS0114140) | -
Phosphatidylserine syntase (n-C14:1) | CDP-1,2-ditetradec-7-enoylglycerol + L-serine → CMP + H+ + phosphatidylserine (ditetradec-7-enoyl, n-C14:1) | cytosol | 2.7.8.8 | L095_RS0108560 | -
Phosphatidylserine decarboxylase (n-C14:1) | H+ + phosphatidylserine (ditetradec-7-enoyl, n-C14:1) → CO2 + phosphatidylethanolamine (ditetradec-7-enoyl, n-C14:1) | cytosol | 4.1.1.65 | WP_001627575.1 or L095_RS0106835 | -
Lysophospholipase L1 (2-acylglycerophosphotidate, n-C14:1) | 1-tetradec-7-enoyl-sn-glycerol 3-phosphate + H2O → Glycerol 3-phosphate + H+ + tetradecenoate (n-C14:1) | cytosol | 3.1.1.5 | WP_000487685.1 or L095_RS0107565 | -
glycerol-3-phosphate acyltransferase (C16:0) | Glycerol 3-phosphate + Palmitoyl-ACP (n-C16:0ACP) → 1-hexadecanoyl-sn-glycerol 3-phosphate + acyl carrier protein | cytosol | 2.3.1.15 | (WP_001272785.1 or L095_RS0121605) or (L095_RS0100390 and L095_RS0119610) | -
palmitoyl-1-acylglycerol-3-phosphate O-acyltransferase | 1-hexadecanoyl-sn-glycerol 3-phosphate + Palmitoyl-CoA (n-C16:0CoA) → CoA + 1,2-dihexadecanoyl-sn-glycerol 3-phosphate | cytosol | 2.3.1.51 | L095_RS0100220 | -
CDP-diacylglycerol synthetase (n-C16:0) | CTP + H+ + 1,2-dihexadecanoyl-sn-glycerol 3-phosphate → CDP-1,2-dihexadecanoylglycerol + Diphosphate | cytosol | 2.7.7.41 | L095_RS0110960 or WP_000922422.1 | -
CDP-Diacylglycerol pyrophostatase (n-C16:0) | CDP-1,2-dihexadecanoylglycerol + H2O → CMP + 2 H+ + 1,2-dihexadecanoyl-sn-glycerol 3-phosphate | cytosol | 3.6.1.26 | L095_RS0102365 | -
Phosphatidylglycerol synthase (n-C16:0) | CDP-1,2-dihexadecanoylglycerol + Glycerol 3-phosphate → CMP + H+ + Phosphatidylglycerophosphate (dihexadecanoyl, n-C16:0) | cytosol | 2.7.8.5 | L095_RS0115370 or WP_001160195.1 | -
phosphatidylglycerol phosphate phosphatase (n-C16:0) | H2O + Phosphatidylglycerophosphate (dihexadecanoyl, n-C16:0) → Phosphatidylglycerol (dihexadecanoyl, n-C16:0) + phosphate | cytosol | 3.1.3.27 | (L095_RS0104285 or WP_000154063.1) or (WP_000948651.1 or L095_RS0114140) | -
Phosphatidylserine syntase (n-C16:0) | CDP-1,2-dihexadecanoylglycerol + L-serine → CMP + H+ + phosphatidylserine (dihexadecanoyl, n-C16:0) | cytosol | 2.7.8.8 | L095_RS0108560 | -
Phosphatidylserine decarboxylase (n-C16:0) | H+ + phosphatidylserine (dihexadecanoyl, n-C16:0) → CO2 + phosphatidylethanolamine (dihexadecanoyl, n-C16:0) | cytosol | 4.1.1.65 | L095_RS0106835 or WP_001627575.1 | -
1-hexadecanoyl-sn-glycerol 3-phosphate O-acyltransferase (n-C16:0) | 1-hexadecanoyl-sn-glycerol 3-phosphate + Palmitoyl-ACP (n-C16:0ACP) → acyl carrier protein + 1,2-dihexadecanoyl-sn-glycerol 3-phosphate | cytosol | 2.3.1.51 | L095_RS0100220 | -
Lysophospholipase L1 (2-acylglycerophosphotidate, n-C16:0) | 1-hexadecanoyl-sn-glycerol 3-phosphate + H2O → Glycerol 3-phosphate + H+ + Hexadecanoate (n-C16:0) | cytosol | 3.1.1.5 | L095_RS0107565 or WP_000487685.1 | -
glycerol-3-phosphate acyltransferase (C16:1) | Glycerol 3-phosphate + cis-hexadec-9-enoyl-[acyl-carrier protein] (n-C16:1) → 1-hexadec-9-enoyl-sn-glycerol 3-phosphate + acyl carrier protein | cytosol | 2.3.1.15 | (WP_001272785.1 or L095_RS0121605) or (L095_RS0119610 and L095_RS0100390) | -
1-hexadec-7-enoyl-sn-glycerol 3-phosphate O-acyltransferase (n-C16:1) | 1-hexadec-9-enoyl-sn-glycerol 3-phosphate + cis-hexadec-9-enoyl-[acyl-carrier protein] (n-C16:1) → acyl carrier protein + 1,2-dihexadec-9-enoyl-sn-glycerol 3-phosphate | cytosol | 2.3.1.51 | L095_RS0100220 | -
CDP-diacylglycerol synthetase (n-C16:1) | CTP + H+ + 1,2-dihexadec-9-enoyl-sn-glycerol 3-phosphate → CDP-1,2-dihexadec-9-enoylglycerol + Diphosphate | cytosol | 2.7.7.41 | WP_000922422.1 or L095_RS0110960 | -
CDP-Diacylglycerol pyrophostatase (n-C16:1) | CDP-1,2-dihexadec-9-enoylglycerol + H2O → CMP + 2 H+ + 1,2-dihexadec-9-enoyl-sn-glycerol 3-phosphate | cytosol | 3.6.1.26 | L095_RS0102365 | -
Phosphatidylglycerol synthase (n-C16:1) | CDP-1,2-dihexadec-9-enoylglycerol + Glycerol 3-phosphate → CMP + H+ + Phosphatidylglycerophosphate (dihexadec-9-enoyl, n-C16:1) | cytosol | 2.7.8.5 | WP_001160195.1 or L095_RS0115370 | -
phosphatidylglycerol phosphate phosphatase (n-C16:1) | H2O + Phosphatidylglycerophosphate (dihexadec-9-enoyl, n-C16:1) → Phosphatidylglycerol (dihexadec-9-enoyl, n-C16:1) + phosphate | cytosol | 3.1.3.27 | (WP_000154063.1 or L095_RS0104285) or (L095_RS0114140 or WP_000948651.1) | -
Phosphatidylserine syntase (n-C16:1) | CDP-1,2-dihexadec-9-enoylglycerol + L-serine → CMP + H+ + phosphatidylserine (dihexadec-9-enoyl, n-C16:1) | cytosol | 2.7.8.8 | L095_RS0108560 | -
Phosphatidylserine decarboxylase (n-C16:1) | H+ + phosphatidylserine (dihexadec-9-enoyl, n-C16:1) → CO2 + phosphatidylethanolamine (dihexadec-9enoyl, n-C16:1) | cytosol | 4.1.1.65 | WP_001627575.1 or L095_RS0106835 | -
Lysophospholipase L1 (2-acylglycerophosphotidate, n-C16:1) | 1-hexadec-9-enoyl-sn-glycerol 3-phosphate + H2O → Glycerol 3-phosphate + H+ + Hexadecenoate (n-C16:1) | cytosol | 3.1.1.5 | L095_RS0107565 or WP_000487685.1 | -
glycerol-3-phosphate acyltransferase (C18:0) | Glycerol 3-phosphate + Octadecanoyl-ACP (n-C18:0ACP) → 1-octadecanoyl-sn-glycerol 3-phosphate + acyl carrier protein | cytosol | 2.3.1.15 | (L095_RS0121605 or WP_001272785.1) or (L095_RS0100390 and L095_RS0119610) | -
stearoyl-1-acylglycerol-3-phosphate O-acyltransferase | 1-octadecanoyl-sn-glycerol 3-phosphate + Stearoyl-CoA (n-C18:0CoA) → CoA + 1,2-dioctadecanoyl-sn-glycerol 3-phosphate | cytosol | 2.3.1.51 | L095_RS0100220 | -
CDP-diacylglycerol synthetase (n-C18:0) | CTP + H+ + 1,2-dioctadecanoyl-sn-glycerol 3-phosphate → CDP-1,2-dioctadecanoylglycerol + Diphosphate | cytosol | 2.7.7.41 | L095_RS0110960 or WP_000922422.1 | -
CDP-Diacylglycerol pyrophostatase (n-C18:0) | CDP-1,2-dioctadecanoylglycerol + H2O → CMP + 2 H+ + 1,2-dioctadecanoyl-sn-glycerol 3-phosphate | cytosol | 3.6.1.26 | L095_RS0102365 | -
Phosphatidylglycerol synthase (n-C18:0) | CDP-1,2-dioctadecanoylglycerol + Glycerol 3-phosphate → CMP + H+ + Phosphatidylglycerophosphate (dioctadecanoyl, n-C18:0) | cytosol | 2.7.8.5 | WP_001160195.1 or L095_RS0115370 | -
phosphatidylglycerol phosphate phosphatase (n-C18:0) | H2O + Phosphatidylglycerophosphate (dioctadecanoyl, n-C18:0) → Phosphatidylglycerol (dioctadecanoyl, n-C18:0) + phosphate | cytosol | 3.1.3.27 | (L095_RS0104285 or WP_000154063.1) or (L095_RS0114140 or WP_000948651.1) | -
Phosphatidylserine syntase (n-C18:0) | CDP-1,2-dioctadecanoylglycerol + L-serine → CMP + H+ + phosphatidylserine (dioctadecanoyl, n-C18:0) | cytosol | 2.7.8.8 | L095_RS0108560 | -
Phosphatidylserine decarboxylase (n-C18:0) | H+ + phosphatidylserine (dioctadecanoyl, n-C18:0) → CO2 + phosphatidylethanolamine (dioctadecanoyl, n-C18:0) | cytosol | 4.1.1.65 | L095_RS0106835 or WP_001627575.1 | -
1-octadecanoyl-sn-glycerol 3-phosphate O-acyltransferase (n-C18:0) | 1-octadecanoyl-sn-glycerol 3-phosphate + Octadecanoyl-ACP (n-C18:0ACP) → acyl carrier protein + 1,2-dioctadecanoyl-sn-glycerol 3-phosphate | cytosol | 2.3.1.51 | L095_RS0100220 | -
Lysophospholipase L1 (2-acylglycerophosphotidate, n-C18:0) | 1-octadecanoyl-sn-glycerol 3-phosphate + H2O → Glycerol 3-phosphate + H+ + octadecanoate (n-C18:0) | cytosol | 3.1.1.5 | WP_000487685.1 or L095_RS0107565 | -
glycerol-3-phosphate acyltransferase (C18:1) | Glycerol 3-phosphate + cis-octadec-11-enoyl-[acyl-carrier protein] (n-C18:1) → 1-octadec-11-enoyl-sn-glycerol 3-phosphate + acyl carrier protein | cytosol | 2.3.1.15 | (WP_001272785.1 or L095_RS0121605) or (L095_RS0119610 and L095_RS0100390) | -
1-octadec-7-enoyl-sn-glycerol 3-phosphate O-acyltransferase (n-C18:1) | 1-octadec-11-enoyl-sn-glycerol 3-phosphate + cis-octadec-11-enoyl-[acyl-carrier protein] (n-C18:1) → acyl carrier protein + 1,2-dioctadec-11-enoyl-sn-glycerol 3-phosphate | cytosol | 2.3.1.51 | L095_RS0100220 | -
CDP-diacylglycerol synthetase (n-C18:1) | CTP + H+ + 1,2-dioctadec-11-enoyl-sn-glycerol 3-phosphate → CDP-1,2-dioctadec-11-enoylglycerol + Diphosphate | cytosol | 2.7.7.41 | L095_RS0110960 or WP_000922422.1 | -
CDP-Diacylglycerol pyrophostatase (n-C18:1) | CDP-1,2-dioctadec-11-enoylglycerol + H2O → CMP + 2 H+ + 1,2-dioctadec-11-enoyl-sn-glycerol 3-phosphate | cytosol | 3.6.1.26 | L095_RS0102365 | -
Phosphatidylglycerol synthase (n-C18:1) | CDP-1,2-dioctadec-11-enoylglycerol + Glycerol 3-phosphate → CMP + H+ + Phosphatidylglycerophosphate (dioctadec-11-enoyl, n-C18:1) | cytosol | 2.7.8.5 | L095_RS0115370 or WP_001160195.1 | -
phosphatidylglycerol phosphate phosphatase (n-C18:1) | H2O + Phosphatidylglycerophosphate (dioctadec-11-enoyl, n-C18:1) → Phosphatidylglycerol (dioctadec-11-enoyl, n-C18:1) + phosphate | cytosol | 3.1.3.27 | (WP_000154063.1 or L095_RS0104285) or (WP_000948651.1 or L095_RS0114140) | -
Phosphatidylserine syntase (n-C18:1) | CDP-1,2-dioctadec-11-enoylglycerol + L-serine → CMP + H+ + phosphatidylserine (dioctadec-11-enoyl, n-C18:1) | cytosol | 2.7.8.8 | L095_RS0108560 | -
Phosphatidylserine decarboxylase (n-C18:1) | H+ + phosphatidylserine (dioctadec-11-enoyl, n-C18:1) → CO2 + phosphatidylethanolamine (dioctadec-11-enoyl, n-C18:1) | cytosol | 4.1.1.65 | L095_RS0106835 or WP_001627575.1 | -
Lysophospholipase L1 (2-acylglycerophosphotidate, n-C18:1) | 1-octadec-11-enoyl-sn-glycerol 3-phosphate + H2O → Glycerol 3-phosphate + H+ + octadecenoate (n-C18:1) | cytosol | 3.1.1.5 | WP_000487685.1 or L095_RS0107565 | -
anteisopentadecanoyl-glycerol-3-phosphate O-acyltransferase | fa4coa,Anteiso-C15:0 CoA Anteisopentadecanoyl-CoA + Glycerol 3-phosphate + H+ → 1-anteisopentadecanoyl-sn-glycerol 3-phosphate (12-methyl-tetradecanoyl, anteiso-C15) + CoA | cytosol | 2.3.1.15 | (WP_001272785.1 or L095_RS0121605) or (L095_RS0119610 and L095_RS0100390) | -
anteisopentadecanoyl-1-acylglycerol-3-phosphate O-acyltransferase | 1-anteisopentadecanoyl-sn-glycerol 3-phosphate (12-methyl-tetradecanoyl, anteiso-C15) + fa4coa,Anteiso-C15:0 CoA Anteisopentadecanoyl-CoA → CoA + H+ + 1,2-dianteisopentadecanoyl-sn-glycerol 3-phosphate (12-methyl-tetradecanoyl, anteiso-C15) | cytosol | 2.3.1.51 | L095_RS0100220 | -
anteisopentadecanoyl-phosphatidate cytidylyltransferase | CTP + H+ + 1,2-dianteisopentadecanoyl-sn-glycerol 3-phosphate (12-methyl-tetradecanoyl, anteiso-C15) → CDP-1,2-dianteisopentadecanoylglycerol (12-methyl-tetradecanoyl, anteiso-C15) + Diphosphate | cytosol | 2.7.7.41 | WP_000922422.1 or L095_RS0110960 | -
anteisopentadecanoyl-CDPdiacylglycerolsn-glycerol-3-phosphate 3-phosphatidyltransferase | CDP-1,2-dianteisopentadecanoylglycerol (12-methyl-tetradecanoyl, anteiso-C15) + Glycerol 3-phosphate → CMP + H+ + Phosphatidylglycerophosphate (12-methyl-tetradecanoyl, anteiso-C15) | cytosol | 2.7.8.5 | L095_RS0115370 or WP_001160195.1 | -
anteisopentadecanoyl-Phosphatidylglycerophosphate phosphohydrolase | H2O + Phosphatidylglycerophosphate (12-methyl-tetradecanoyl, anteiso-C15) → Phosphatidylglycerol (12-methyl-tetradecanoyl, anteiso-C15) + phosphate | cytosol | 3.1.3.27 | (WP_000154063.1 or L095_RS0104285) or (L095_RS0114140 or WP_000948651.1) | -
anteisopentadecanoyl-CDPdiacylglycerol-serine O-phosphatidyltransferase | CDP-1,2-dianteisopentadecanoylglycerol (12-methyl-tetradecanoyl, anteiso-C15) + L-serine → CMP + H+ + Phosphatidylserine (12-methyl-tetradecanoyl, anteiso-C15) | cytosol | 2.7.8.8 | L095_RS0108560 | -
anteisopentadecanoyl-phosphatidylserine decarboxylase | H+ + Phosphatidylserine (12-methyl-tetradecanoyl, anteiso-C15) → CO2 + Phosphatidylethanolamine (12-methyl-tetradecanoyl, anteiso-C15) | cytosol | 4.1.1.65 | WP_001627575.1 or L095_RS0106835 | -
anteisoheptadecanoyl-glycerol-3-phosphate O-acyltransferase | fa12coa,Anteiso-C17:0 CoA Anteisoheptadecanoyl-CoA + Glycerol 3-phosphate → 1-anteisoheptadecanoyl-sn-glycerol 3-phosphate (14-methyl-hexadecanoyl, anteiso-C17) + CoA | cytosol | 2.3.1.15 | (WP_001272785.1 or L095_RS0121605) or (L095_RS0119610 and L095_RS0100390) | -
anteisoheptadecanoyl-1-acylglycerol-3-phosphate O-acyltransferase | 1-anteisoheptadecanoyl-sn-glycerol 3-phosphate (14-methyl-hexadecanoyl, anteiso-C17) + fa12coa,Anteiso-C17:0 CoA Anteisoheptadecanoyl-CoA → CoA + 1,2-dianteisoheptadecanoyl-sn-glycerol 3-phosphate (14-methyl-hexadecanoyl, anteiso-C17) | cytosol | 2.3.1.51 | L095_RS0100220 | -
anteisoheptadecanoyl-phosphatidate cytidylyltransferase | CTP + H+ + 1,2-dianteisoheptadecanoyl-sn-glycerol 3-phosphate (14-methyl-hexadecanoyl, anteiso-C17) → CDP-1,2-dianteisoheptadecanoylglycerol (14-methyl-hexadecanoyl, anteiso-C17) + Diphosphate | cytosol | 2.7.7.41 | L095_RS0110960 or WP_000922422.1 | -
anteisoheptadecanoyl-CDPdiacylglycerolsn-glycerol-3-phosphate 3-phosphatidyltransferase | CDP-1,2-dianteisoheptadecanoylglycerol (14-methyl-hexadecanoyl, anteiso-C17) + Glycerol 3-phosphate → CMP + H+ + Phosphatidylglycerophosphate (14-methyl-hexadecanoyl, anteiso-C17) | cytosol | 2.7.8.5 | L095_RS0115370 or WP_001160195.1 | -
anteisoheptadecanoyl-Phosphatidylglycerophosphate phosphohydrolase | H2O + Phosphatidylglycerophosphate (14-methyl-hexadecanoyl, anteiso-C17) → Phosphatidylglycerol (14-methyl-hexadecanoyl, anteiso-C17) + phosphate | cytosol | 3.1.3.27 | (L095_RS0104285 or WP_000154063.1) or (WP_000948651.1 or L095_RS0114140) | -
anteisoheptadecanoyl-CDPdiacylglycerol-serine O-phosphatidyltransferase | CDP-1,2-dianteisoheptadecanoylglycerol (14-methyl-hexadecanoyl, anteiso-C17) + L-serine → CMP + H+ + Phosphatidylserine (14-methyl-hexadecanoyl, anteiso-C17) | cytosol | 2.7.8.8 | L095_RS0108560 | -
anteisoheptadecanoyl-phosphatidylserine decarboxylase | H+ + Phosphatidylserine (14-methyl-hexadecanoyl, anteiso-C17) → CO2 + Phosphatidylethanolamine (14-methyl-hexadecanoyl, anteiso-C17) | cytosol | 4.1.1.65 | L095_RS0106835 or WP_001627575.1 | -

Subsystem: Glycerophospholipid metabolism